A KEGG organism pathway
Organism: Saccharolobus solfataricus SARC-B (Prokaryotes > Archaea > Thermoproteota > Saccharolobus)
Projected from a reference pathway through KEGG orthologs, so not all of it need apply to this organism.

Reactions
- Crotonoyl-CoA => (S)-3-Hydroxybutanoyl-CoA. (S)-3-Hydroxybutanoyl-CoA <=> Crotonoyl-CoA + H2O (R03026, EC 4.2.1.17). Catalysed by enoyl-CoA hydratase: SULB_0430.
- Acetoacetyl-CoA => Acetyl-CoA. 2 Acetyl-CoA <=> CoA + Acetoacetyl-CoA (R00238, EC 2.3.1.9). Catalysed by acetyl-CoA C-acetyltransferase: SULB_0181, SULB_0431, SULB_0501, SULB_0670, SULB_1636, SULB_2803, SULB_2804.
- Enzyme N6-(dihydrolipoyl)lysine => Enzyme N6-(lipoyl)lysine. Enzyme N6-(dihydrolipoyl)lysine + NAD+ <=> Enzyme N6-(lipoyl)lysine + NADH + H+ (R07618, EC 1.8.1.4). Catalysed by dihydrolipoyl dehydrogenase: SULB_0366, SULB_2127, SULB_2390, SULB_2421.

Compounds on the reference map, across all species
Acetyl-CoA; 2-Oxoglutarate; Glycine; Succinate; L-Lysine; Thiamin diphosphate; Butanoyl-CoA; Acetoacetate; 2-Oxoadipate; Acetoacetyl-CoA; L-Pipecolate; 5-Aminopentanoate; N6-(L-1,3-Dicarboxypropyl)-L-lysine; (S)-2,3,4,5-Tetrahydropyridine-2-carboxylate; Carnitine; Glutarate; Glutaryl-CoA; D-Lysine; Crotonoyl-CoA; L-2-Aminoadipate; 5-Aminopentanamide; (R)-2-Hydroxyglutarate; (3S)-3,6-Diaminohexanoate; (S)-3-Hydroxybutanoyl-CoA; 4-Trimethylammoniobutanal; 4-Trimethylammoniobutanoate; (3S,5S)-3,5-Diaminohexanoate; Procollagen 5-hydroxy-L-lysine; (3S)-3-Hydroxy-N6,N6,N6-trimethyl-L-lysine; Cadaverine; Protein lysine; N6-Acetyl-L-lysine; 5-Acetamidopentanoate; (S)-2-Hydroxyglutarate; 6-Amino-2-oxohexanoate; 5-Oxopentanoate; 5-Phosphooxy-L-lysine; (S)-5-Amino-3-oxohexanoic acid; N6,N6,N6-Trimethyl-L-lysine; D-Lysopine; L-2-Aminoadipate 6-semialdehyde; Delta1-Piperideine-2-carboxylate; 5-(D-Galactosyloxy)-L-lysine-procollagen; (2R,5S)-2,5-Diaminohexanoate; L-3-Aminobutyryl-CoA; Protein N6-methyl-L-lysine; Protein N6,N6-dimethyl-L-lysine; Protein N6,N6,N6-trimethyl-L-lysine; 6-Acetamido-2-oxohexanoate; 2-Amino-5-oxohexanoate; [Dihydrolipoyllysine-residue succinyltransferase] S-glutaryldihydrolipoyllysine; 5-Aminopentanal; Enzyme N6-(lipoyl)lysine; Enzyme N6-(dihydrolipoyl)lysine; L-Hydroxylysine; 4-Carboxy-1-hydroxybutyryl-ThPP

The pathway described above: Lysine degradation - Saccharolobus solfataricus SARC-B
KEGG pathway ssol00310
Class: Metabolism > Amino acid metabolism

Related pathways
- Citrate cycle (TCA cycle); Lysine biosynthesis; Biotin metabolism
